# Valine, leucine and isoleucine degradation - Bacillus sp. V3
KEGG pathway bacv00280
Organism: Bacillus sp. V3 (Prokaryotes > Bacteria > Bacilli > Bacillus)
The steps and any description are KEGG's general ones. This genome's genes are matched to them by orthology.
Only part of this genome's gene assignments is listed here.
Class: Metabolism > Amino acid metabolism

[Reactions]
  L-Leucine <=> 4-Methyl-2-oxopentanoate. L-Leucine + 2-Oxoglutarate <=> 4-Methyl-2-oxopentanoate + L-Glutamate (R01090, EC 2.6.1.42). Catalysed by branched-chain amino acid aminotransferase: ilvE (I7V34_19055).
  4-Methyl-2-oxopentanoate + Thiamin diphosphate => 3-Methyl-1-hydroxybutyl-ThPP. 4-Methyl-2-oxopentanoate + Thiamin diphosphate <=> 3-Methyl-1-hydroxybutyl-ThPP + CO2 (R07601, EC 1.2.4.4). Catalysed by 2-oxoisovalerate dehydrogenase E1 component subunit beta: I7V34_19015.
  3-Methyl-1-hydroxybutyl-ThPP + Enzyme N6-(lipoyl)lysine <=> [Dihydrolipoyllysine-residue (2-methylpropanoyl)transferase] S-(3-methylbutanoyl)dihydrolipoyllysine + Thiamin diphosphate (R07602, EC 1.2.4.4). Catalysed by 2-oxoisovalerate dehydrogenase E1 component subunit beta: I7V34_19015.
  Enzyme N6-(dihydrolipoyl)lysine => Enzyme N6-(lipoyl)lysine. Enzyme N6-(dihydrolipoyl)lysine + NAD+ <=> Enzyme N6-(lipoyl)lysine + NADH + H+ (R07618, EC 1.8.1.4). Catalysed by dihydrolipoyl dehydrogenase: lpdA (I7V34_03065), lpdA (I7V34_09455), lpdA (I7V34_19025).
  Propanoyl-CoA => (S)-Methylmalonyl-CoA. ATP + Propanoyl-CoA + HCO3- <=> ADP + Orthophosphate + (S)-Methylmalonyl-CoA (R01859, EC 6.4.1.3). Catalysed by propionyl-CoA carboxylase beta subunit: I7V34_09375.
  (R)-Methylmalonyl-CoA <=> Succinyl-CoA (R00833, EC 5.4.99.2). Catalysed by methylmalonyl-CoA mutase: I7V34_09430.
  L-Leucine <=> 4-Methyl-2-oxopentanoate. L-Leucine + H2O + NAD+ <=> 4-Methyl-2-oxopentanoate + Ammonia + NADH + H+ (R01088, EC 1.4.1.9). Catalysed by leucine dehydrogenase: bcd (I7V34_09465).
  3-Methyl-2-oxobutanoic acid + Thiamin diphosphate => 2-Methyl-1-hydroxypropyl-ThPP. 3-Methyl-2-oxobutanoic acid + Thiamin diphosphate <=> 2-Methyl-1-hydroxypropyl-ThPP + CO2 (R07599, EC 1.2.4.4). Catalysed by 2-oxoisovalerate dehydrogenase E1 component subunit beta: I7V34_19015.
  2-Methyl-1-hydroxypropyl-ThPP + Enzyme N6-(lipoyl)lysine <=> [Dihydrolipoyllysine-residue (2-methylpropanoyl)transferase] S-(2-methylpropanoyl)dihydrolipoyllysine + Thiamin diphosphate (R07600, EC 1.2.4.4). Catalysed by 2-oxoisovalerate dehydrogenase E1 component subunit beta: I7V34_19015.
  (S)-3-Methyl-2-oxopentanoic acid + Thiamin diphosphate => 2-Methyl-1-hydroxybutyl-ThPP. (S)-3-Methyl-2-oxopentanoic acid + Thiamin diphosphate <=> 2-Methyl-1-hydroxybutyl-ThPP + CO2 (R07603, EC 1.2.4.4). Catalysed by 2-oxoisovalerate dehydrogenase E1 component subunit beta: I7V34_19015.
  Enzyme N6-(lipoyl)lysine + 2-Methyl-1-hydroxybutyl-ThPP => [Dihydrolipoyllysine-residue (2-methylpropanoyl)transferase] S-(2-methylbutanoyl)dihydrolipoyllysine + Thiamin diphosphate. 2-Methyl-1-hydroxybutyl-ThPP + Enzyme N6-(lipoyl)lysine <=> [Dihydrolipoyllysine-residue (2-methylpropanoyl)transferase] S-(2-methylbutanoyl)dihydrolipoyllysine + Thiamin diphosphate (R07604, EC 1.2.4.4). Catalysed by 2-oxoisovalerate dehydrogenase E1 component subunit beta: I7V34_19015.
  2-Methylbut-2-enoyl-CoA => (2S,3S)-3-Hydroxy-2-methylbutanoyl-CoA. (2S,3S)-3-Hydroxy-2-methylbutanoyl-CoA <=> 2-Methylbut-2-enoyl-CoA + H2O (R04204, EC 4.2.1.17). Catalysed by enoyl-CoA hydratase: I7V34_18945.
  Acetyl-CoA <=> Acetoacetyl-CoA. 2 Acetyl-CoA <=> CoA + Acetoacetyl-CoA (R00238, EC 2.3.1.9). Catalysed by acetyl-CoA C-acetyltransferase: I7V34_15570.
  2-Methylprop-2-enoyl-CoA => (S)-3-Hydroxyisobutyryl-CoA. 2-Methylprop-2-enoyl-CoA + H2O <=> (S)-3-Hydroxyisobutyryl-CoA (R04224, EC 4.2.1.17). Catalysed by enoyl-CoA hydratase: I7V34_18945.
  (S)-Methylmalonate semialdehyde => Methylmalonate. (S)-Methylmalonate semialdehyde + NAD+ + H2O <=> Methylmalonate + NADH + H+ (R03869, EC 1.2.1.3). Catalysed by aldehyde dehydrogenase (NAD+): I7V34_12295.
  3-Methylcrotonyl-CoA <=> 3-Hydroxyisovaleryl-CoA. 3-Hydroxyisovaleryl-CoA <=> 3-Methylcrotonyl-CoA + H2O (R04137, EC 4.2.1.17). Catalysed by enoyl-CoA hydratase: I7V34_18945.
  L-Valine <=> 3-Methyl-2-oxobutanoic acid. L-Valine + 2-Oxoglutarate <=> 3-Methyl-2-oxobutanoic acid + L-Glutamate (R01214, EC 2.6.1.42). Catalysed by branched-chain amino acid aminotransferase: ilvE.
  L-Valine <=> 3-Methyl-2-oxobutanoic acid. L-Valine + H2O + NAD+ <=> 3-Methyl-2-oxobutanoic acid + Ammonia + NADH + H+ (R01434, EC 1.4.1.9). Catalysed by leucine dehydrogenase: bcd.
  2-Methyl-3-oxopropanoate => Propanoyl-CoA. 2-Methyl-3-oxopropanoate + CoA + NAD+ <=> Propanoyl-CoA + CO2 + NADH + H+ (R00922, EC 1.2.1.27). Catalysed by malonate-semialdehyde dehydrogenase (acetylating) / methylmalonate-semialdehyde dehydrogenase: I7V34_00210, I7V34_04355.
  L-Isoleucine <=> (S)-3-Methyl-2-oxopentanoic acid. L-Isoleucine + 2-Oxoglutarate <=> (S)-3-Methyl-2-oxopentanoic acid + L-Glutamate (R02199, EC 2.6.1.42). Catalysed by branched-chain amino acid aminotransferase: ilvE.
